Alanine, aspartate and glutamate metabolism in Veillonella parvula
Subsystem of 29466.62 (emmamglass/Bacterial_Pathogens_GENRE_Database), a genome-scale metabolic model of Veillonella parvula. It holds 15 reactions and 17 genes.
The model file names no subsystems; reactions are grouped by the subsystem or pathway that their identifiers have in BiGG, VMH, KEGG or MetaCyc, so a group may be only a fragment of its pathway.
The model names genes by KEGG entries, such as vat:B7L28_02070. These are probably homologs, not this organism's own genes.

reaction | equation | compartment | EC | gene rule | PMID
rxn24177_c: 2-Oxosuccinamate amidohydrolase | 2-Oxosuccinamate + H2O <=> NH3 + Oxaloacetate | cytosol | 3.5.1.-, 3.5.1.3 | vat:B7L28_02070 | -
rxn30355_c: 2-oxoglutarate-glutamate aminotransferase | 2-Oxoglutarate + L-Aspartate <=> L-Glutamate + Oxaloacetate | cytosol | 2.6.1.1 | vpr:Vpar_0075 | -
rxn27889_c: GOGAT | NADP + 2 L-Glutamate <=> NADPH + 2-Oxoglutarate + L-Glutamine + H+ | cytosol | 1.4.1.13 | vpr:Vpar_1637 or dori:FH5T_11755 or vpr:Vpar_1719 | -
rxn27887_c: Glutamate Dehydrogenase 2 | H2O + NADP + L-Glutamate <=> NADPH + NH3 + 2-Oxoglutarate + H+ | cytosol | 1.4.1.3, 1.4.1.4 | vpr:Vpar_1637 or dori:FH5T_11755 or vpr:Vpar_1550 or vpr:Vpar_1719 | -
rxn19827_c: L-Glutamate:NAD+ oxidoreductase (deaminating) | H2O + NAD + L-Glutamate <=> NADH + NH3 + 2-Oxoglutarate + H+ | cytosol | 1.4.1.2, 1.4.1.3, 1.4.1.4 | vpr:Vpar_1550 | -
rxn31885_c: 2-Oxoglutaramate amidohydrolase | 2-Oxoglutaramate + H2O <=> NH3 + 2-Oxoglutarate | cytosol | 3.5.1.-, 3.5.1.111, 3.5.1.3 | vat:B7L28_02070 | -
rxn30680_c: GLUN | H2O + L-Glutamine => NH3 + L-Glutamate | cytosol | 3.5.1.2, 3.5.1.38, 6.3.5.4 | haxi:HAALTHF_04080n or vpr:Vpar_0566 or vpr:Vpar_0565 | -
rxn32371_c: Glucosamine--Fructose-6-Phosphate Aminotransferase (Isomerizing) | L-Glutamine + D-fructose-6-phosphate <=> L-Glutamate + D-Glucosamine phosphate | cytosol | 2.6.1.16 | vpr:Vpar_0299 | -
rxn19836_c: Glutamate-Ammonia Ligase | ATP + NH3 + L-Glutamate => ADP + Phosphate + L-Glutamine + H+ | cytosol | 6.3.1.2 | vpr:Vpar_0890 | -
rxn38046_c: AS | H2O + ATP + L-Aspartate + L-Glutamine => PPi + AMP + L-Glutamate + 2 H+ + L-Asparagine | cytosol | 6.3.5.4 | cai:Caci_5966 | -
rxn30618_c: ASNN | L-Asparagine + H2O => L-Aspartate + NH3 | cytosol | 3.5.1.1, 3.5.1.38 | vpr:Vpar_0278 | -
rxn00348_c: Aspartate Racemase | L-Aspartate <=> D-Aspartate | cytosol | 5.1.1.13 | vpr:Vpar_0296 | -
rxn27717_c: ARGSS | ATP + L-Aspartate + Citrulline => PPi + AMP + 2 H+ + L-Argininosuccinate | cytosol | 6.3.4.5 | vpr:Vpar_1568 | -
rxn27716_c: 2-(Nomega-L-arginino)succinate arginine-lyase (fumarate-forming) | L-Argininosuccinate <=> L-Arginine + Fumarate | cytosol | 4.3.2.1 | vpr:Vpar_1567 | -
rxn00347_c: L-Aspartate ammonia-lyase | L-Aspartate <=> NH3 + Fumarate | cytosol | 3.5.1.38, 4.3.1.1 | vpr:Vpar_1504 | -

Genes: haxi:HAALTHF_04080n, vpr:Vpar_0566, vpr:Vpar_0565, vpr:Vpar_0278, vpr:Vpar_0296, vpr:Vpar_1637, dori:FH5T_11755, vpr:Vpar_1719, vpr:Vpar_1550, vpr:Vpar_1567, vpr:Vpar_1568, vpr:Vpar_1504, vat:B7L28_02070, vpr:Vpar_0299, cai:Caci_5966, vpr:Vpar_0890, vpr:Vpar_0075